Vitamin B6 metabolism in Bifidobacterium adolescentis L2 32
Subsystem of AGORA2 Bifidobacterium adolescentis L2 32, a genome-scale metabolic model of Bifidobacterium adolescentis L2 32, version 2.01. It holds 8 reactions and 12 genes.

reaction | equation | compartment | EC | gene rule | PMID
Erythronate 4-phosphate (4per) dehydrogenase | 4-Phospho-D-erythronate + Nicotinamide adenine dinucleotide <=> proton + Nicotinamide adenine dinucleotide - reduced + 2-Oxo-3-hydroxy-4-phosphobutanoate | cytosol | 1.1.1.290 | 411481.5.1624_4.peg or 411481.5.1818_4.peg or 411481.5.620_4.peg | -
O-Phospho-4-hydroxy-L-threonine:2-oxoglutarate aminotransferase | L-glutamate + 2-Oxo-3-hydroxy-4-phosphobutanoate <=> 2-Oxoglutarate + O-Phospho-4-hydroxy-L-threonine | cytosol | 2.6.1.52 | 411481.5.698.peg | -
4-Hydroxy-L-threonine synthase | Water + O-Phospho-4-hydroxy-L-threonine => 4-Hydroxy-L-threonine + hydrogenphosphate | cytosol | 4.2.3.1 | WP_003810227.1 or BIFADO_RS07945 | -
Pyridoxine biosynthesis glutamine amidotransferase | Glyceraldehyde 3-phosphate + L-glutamine + D-ribulose 5-phosphate(2-) => L-glutamate + 3 Water + proton + hydrogenphosphate + Pyridoxal 5-phosphate | cytosol | 2.4.2.- | BIFADO_RS07120 or BIFADO_RS07125 | -
Pyridoxamine Kinase | ATP + Pyridoxamine => ADP + proton + Pyridoxamine 5-phosphate | cytosol | 2.7.1.35 | BIFADO_RS04830 or (WP_003809823.1 or BIFADO_RS07165) | -
Pyridoxine Kinase | ATP + Pyridoxine => ADP + proton + Pyridoxine 5-phosphate | cytosol | 2.7.1.35 | BIFADO_RS04830 or (BIFADO_RS07165 or WP_003809823.1) | -
r0389i | O2 + Pyridoxine => Hydrogen peroxide + Pyridoxal | cytosol | - | - | -
Pyridoxal Kinase | ATP + Pyridoxal => ADP + proton + Pyridoxal 5-phosphate | cytosol | 2.7.1.35 | 411481.5.942_11.peg | -